EL (cumbof/muODE): Reactions with no subsystem (part 3 of 3)
Organism: an organism or community that the file does not name
435 reactions and 87 genes.

306. anteisoheptadecanoyl-lipoteichoic acid synthesis (n=24), unlinked, D-alanine substituted
   24 ATP + 24 D-Alanine + Anteisoheptadecanoyllipoteichoic acid (n=24), linked, unsubstituted → 48 H+ + 24 AMP + 24 PPi + Anteisoheptadecanoyllipoteichoic acid (n=24), linked, D-alanine substituted  (cytosol)

307. murein L,D-carboxypeptidase (murein5p5p) (periplasm), EC 3.4.17.13
   H2O + two linked disacharide pentapeptide murein units (uncrosslinked, middle of chain) ⇌ Ala-Ala + two linked disacharide pentapeptide and tripeptide murein units (uncrosslinked, middle of chain)  (cytosol)

308. diaminopimelate dehydrogenase
   2 H+ + NH3 + NADPH + tetrahydrodipicolinate ⇌ NADP + meso-2,6-Diaminopimelate  (cytosol)
   MetaNetX MNXR97142

309. 4-Hydroxybenzoate transport via proton symport
   H+ [extracellular space] + 4-Hydroxybenzoate [extracellular space] ⇌ H+ [cytosol] + 4-Hydroxybenzoate [cytosol]

310. Glucosamine-6-phosphate deaminase
   H2O + D-Glucosamine1-phosphate ⇌ NH3 + D-fructose-6-phosphate  (cytosol)

311. Nicotinamide amidohydrolase, EC 3.5.1.19
   H2O + Nicotinamide → NH3 + Niacin  (cytosol)
   KEGG R01268; MetaNetX MNXR101977

312. D-Glucose-ABC transport, EC 7.5.2.-
   H2O [cytosol] + ATP [cytosol] + D-Glucose [extracellular space] → H+ [cytosol] + ADP [cytosol] + Phosphate [cytosol] + D-Glucose [cytosol]
   MetaNetX MNXR100236

313. ubiquinol oxidase, EC 7.1.1.7
   4 H+ [cytosol] + O2 [cytosol] + 2 Ubiquinol-8 [cytosol] → 2 H2O [cytosol] + 4 H+ [extracellular space] + 2 Ubiquinone-8 [cytosol]

314. ATP:nicotinamide-nucleotide adenylyltransferase, EC 2.7.7.18
   ATP + Nicotinamide ribonucleotide ⇌ NAD + PPi  (cytosol)
   KEGG R00137; MetaNetX MNXR95841

315. Nicotinamide ribonucleotide phosphohydrolase, EC 3.1.3.5
   H2O + Nicotinamide ribonucleotide → Phosphate + N-Ribosylnicotinamide  (cytosol)
   KEGG R02323; MetaNetX MNXR101970

316. ATP:shikimate 3-phosphotransferase, EC 2.7.1.71
   ATP + Shikimate → H+ + ADP + 3-phosphoshikimate  (cytosol)
   KEGG R02412; MetaNetX MNXR104379

317. Shikimate:NADP+ 3-oxidoreductase, EC 1.1.1.25
   NADP + Shikimate ⇌ H+ + NADPH + 3-Dehydroshikimate  (cytosol)
   KEGG R02413; MetaNetX MNXR104378

318. 3-Dehydroquinate hydro-lyase, EC 4.2.1.10
   5-Dehydroquinate → H2O + 3-Dehydroshikimate  (cytosol)
   KEGG R03084; MetaNetX MNXR97449

319. 5,6-Dihydrouracil amidohydrolase, EC 3.5.2.2
   H2O + Hydrouracil → H+ + 3-Ureidopropanoate  (cytosol)
   KEGG R02269; MetaNetX MNXR97432

320. Xanthine ion-coupled transport, EC 2.A.40.-.-
   H+ [extracellular space] + XAN [extracellular space] ⇌ H+ [cytosol] + XAN [cytosol]
   MetaNetX MNXR105227

321. Enoyl-CoA hydratase, EC 4.2.1.17
   H+ + H2O + Methacrylyl-CoA ⇌ 3-Hydroxyisobutyryl-CoA  (cytosol)

322. 2'-Deoxyadenosine 5'-monophosphate phosphohydrolase, EC 3.1.3.5
   H2O + dAMP → Phosphate + Deoxyadenosine  (cytosol)
   KEGG R02088; MetaNetX MNXR102036

323. Xanthosine 5'-phosphate phosphohydrolase, EC 3.1.3.5
   H2O + XMP → Phosphate + Xanthosine  (cytosol)
   KEGG R02719; MetaNetX MNXR102029

324. Xanthosine transport via proton symport
   H+ [extracellular space] + Xanthosine [extracellular space] ⇌ H+ [cytosol] + Xanthosine [cytosol]
   MetaNetX MNXR105246

325. 2'-Deoxyinosine-5'-triphosphate pyrophosphohydrolase, EC 3.6.1.23, 3.6.1.9
   H2O + dITP → 2 H+ + PPi + dIMP  (cytosol)
   KEGG R03531; MetaNetX MNXR102050

326. 5'-nucleotidase (dIMP), EC 3.1.3.5
   H2O + dIMP → Phosphate + Deoxyinosine  (cytosol)

327. D-ribose transport out via ABC system, EC 3.A.1.2.-
   H2O [cytosol] + ATP [cytosol] + D-Ribose [cytosol] → H+ [cytosol] + ADP [cytosol] + Phosphate [cytosol] + D-Ribose [extracellular space]

328. Sulfur:oxygen oxidoreductase, EC 1.13.11.18
   H2O + O2 + S → H+ + Sulfite  (cytosol)

329. 2'-Deoxyuridine 5'-monophosphate phosphohydrolase, EC 3.1.3.5
   H2O + dUMP → Phosphate + Deoxyuridine  (cytosol)
   KEGG R02102; MetaNetX MNXR102028

330. Adenosine 5'-monophosphate phosphohydrolase, EC 3.1.3.5
   H2O + AMP → Phosphate + Adenosine  (cytosol)
   KEGG R00183; MetaNetX MNXR102037

331. ADNt2r
   H+ [extracellular space] + Adenosine [extracellular space] ⇌ H+ [cytosol] + Adenosine [cytosol]
   MetaNetX MNXR95461

332. L-Ascorbate:hydrogen-peroxide oxidoreductase, EC 1.11.1.11
   H2O2 + L-Ascorbate → 2 H2O + Dehydroascorbate  (cytosol)
   MetaNetX MNXR106622

333. CTP: 2-C-Methyl-D-erythritol 4-phosphate cytidylyltransferase, EC 2.7.7.60
   CTP + 2-C-methyl-D-erythritol4-phosphate ⇌ PPi + 4--cytidine5-diphospho-2-C-methyl-D-erythritol  (cytosol)
   KEGG R05633; MetaNetX MNXR96807

334. ATP:4-(Cytidine 5'-diphospho)-2-C-methyl-D-erythritol 2-phosphotransferase, EC 2.7.1.148
   ATP + 4--cytidine5-diphospho-2-C-methyl-D-erythritol → H+ + ADP + 2-phospho-4--cytidine5-diphospho-2-C-methyl-D-erythritol  (cytosol)
   KEGG R05634; MetaNetX MNXR96558

335. 2-Phospho-4-(cytidine 5'-diphospho)-2-C-methyl-D-erythritol CMP-lyase (cyclizing), EC 4.6.1.12
   2-phospho-4--cytidine5-diphospho-2-C-methyl-D-erythritol → CMP + 2-C-methyl-D-erythritol2-4-cyclodiphosphate  (cytosol)
   KEGG R05637; MetaNetX MNXR101424

336. D-fructose transport in via proton symport
   H+ [extracellular space] + D-Fructose [extracellular space] ⇌ H+ [cytosol] + D-Fructose [cytosol]

337. D-Glucitol:NAD+ 2-oxidoreductase, EC 1.1.1.14
   NAD + Sorbitol ⇌ H+ + NADH + D-Fructose  (cytosol)
   KEGG R00875; MetaNetX MNXR104283

338. D-galactose transport in via proton symport
   H+ [extracellular space] + Galactose [extracellular space] ⇌ H+ [cytosol] + Galactose [cytosol]
   MetaNetX MNXR100026

339. ATP:D-galactose 1-phosphotransferase, EC 2.7.1.6
   ATP + Galactose → H+ + ADP + D-Galactose 1-phosphate  (cytosol)
   KEGG R01092; MetaNetX MNXR99985

340. rxn02989
   2-Amino-3-carboxymuconate semialdehyde → H2O + Quinolinate  (cytosol)
   KEGG R04293; MetaNetX MNXR103396

341. D-sorbitol transport in via proton symport
   H+ [extracellular space] + Sorbitol [extracellular space] ⇌ H+ [cytosol] + Sorbitol [cytosol]

342. D-xylose transport in via proton symport
   H+ [extracellular space] + Xylose [extracellular space] ⇌ H+ [cytosol] + Xylose [cytosol]

343. Xylitol transport via proton symport
   H+ [extracellular space] + Xylitol [extracellular space] ⇌ H+ [cytosol] + Xylitol [cytosol]

344. Nicotinamide-D-ribonucleotide amidohydrolase, EC 3.5.1.42
   H2O + Nicotinamide ribonucleotide → NH3 + Nicotinate ribonucleotide  (cytosol)
   KEGG R02322; MetaNetX MNXR101969

345. triacylglycerol acylhydrolase, EC 3.1.1.23, 3.1.1.79
   H2O + Triglyceride ⇌ H+ + Carboxylic acid + 1,2-Diacyl-sn-glycerol  (cytosol)
   KEGG R01369, R02250; MetaNetX MNXR106954

346. INSt2r
   H+ [extracellular space] + Inosine [extracellular space] ⇌ H+ [cytosol] + Inosine [cytosol]
   MetaNetX MNXR100850

347. 3-hydroxyacyl-CoA dehydratase (3-hydroxyoctadecanoyl-CoA), EC 4.2.1.17
   (S)-3-Hydroxyoctadecanoyl-CoA ⇌ H2O + (2E)-Octadecenoyl-CoA  (cytosol)

348. Glycerol transport via proton symport
   H+ [extracellular space] + Glycerol [extracellular space] → H+ [cytosol] + Glycerol [cytosol]

349. ATP phosphohydrolase (glycerol-3-phosphate-importing), EC 3.6.3.20, 7.6.2.j
   H2O [cytosol] + ATP [cytosol] + Glycerol-3-phosphate [extracellular space] → H+ [cytosol] + ADP [cytosol] + Phosphate [cytosol] + Glycerol-3-phosphate [cytosol]
   MetaNetX MNXR100320

350. CTP:sn-glycerol-3-phosphate cytidylyltransferase, EC 2.7.7.39
   CTP + Glycerol-3-phosphate ⇌ PPi + CDPglycerol  (cytosol)
   KEGG R00856; MetaNetX MNXR99872

351. isoheptadecanoyl-lipoteichoic acid synthesis (n=24), linked, unsubstituted, EC 2.7.8.12
   24 CDPglycerol + Diglucosyl-1,2 diisoheptadecanoylglycerol ⇌ 24 H+ + 24 CMP + Isoheptadecanoyllipoteichoic acid (n=24), linked, unsubstituted  (cytosol)

352. isoheptadecanoyl-lipoteichoic acid synthesis (n=24), linked, glucose substituted, EC 2.4.1.52
   24 UDP-glucose + Isoheptadecanoyllipoteichoic acid (n=24), linked, unsubstituted ⇌ 24 UDP + Isoheptadecanoyllipoteichoic acid (n=24), linked, glucose substituted  (cytosol)

353. isoheptadecanoyl-lipoteichoic acid synthesis (n=24), linked, N-acetylglucosamine substituted, EC 2.7.8.-
   24 UDP-N-acetylglucosamine + Isoheptadecanoyllipoteichoic acid (n=24), linked, unsubstituted ⇌ 24 UDP + Isoheptadecanoyllipoteichoic acid (n=24), linked, N-acetyl-D-glucosamine  (cytosol)

354. anteisoheptadecanoyl-lipoteichoic acid synthesis (n=24), linked, unsubstituted, EC 2.7.8.12
   24 CDPglycerol + Diglucosyl-1,2 dianteisoheptadecanoylglycerol ⇌ 24 H+ + 24 CMP + Anteisoheptadecanoyllipoteichoic acid (n=24), linked, unsubstituted  (cytosol)

355. anteisoheptadecanoyl-lipoteichoic acid synthesis (n=24), linked, glucose substituted, EC 2.4.1.52
   24 UDP-glucose + Anteisoheptadecanoyllipoteichoic acid (n=24), linked, unsubstituted ⇌ 24 UDP + Anteisoheptadecanoyllipoteichoic acid (n=24), linked, glucose substituted  (cytosol)

356. anteisoheptadecanoyl-lipoteichoic acid synthesis (n=24), linked, N-acetylglucosamine substituted, EC 2.7.8.-
   24 UDP-N-acetylglucosamine + Anteisoheptadecanoyllipoteichoic acid (n=24), linked, unsubstituted ⇌ 24 UDP + Anteisoheptadecanoyllipoteichoic acid (n=24), linked, N-acetyl-D-glucosamine  (cytosol)

357. isoheptadecanoyl-glycerol-3-phosphate O-acyltransferase, EC 2.3.1.15
   Glycerol-3-phosphate + fa11coa → CoA + 1-isoheptadecanoyl-sn-glycerol 3-phosphate  (cytosol)

358. isoheptadecanoyl-1-acylglycerol-3-phosphate O-acyltransferase, EC 2.3.1.51
   fa11coa + 1-isoheptadecanoyl-sn-glycerol 3-phosphate → H+ + CoA + 1,2-diisoheptadecanoyl-sn-glycerol 3-phosphate  (cytosol)

359. isoheptadecanoyl-phosphatidate cytidylyltransferase, EC 2.7.7.41
   CTP + 1,2-diisoheptadecanoyl-sn-glycerol 3-phosphate ⇌ H+ + PPi + CDP-1,2-diisoheptadecanoylglycerol  (cytosol)

360. isoheptadecanoyl-CDPdiacylglycerol:sn-glycerol-3-phosphate 3-phosphatidyltransferase, EC 2.7.8.5
   Glycerol-3-phosphate + CDP-1,2-diisoheptadecanoylglycerol ⇌ CMP + Diisoheptadecanoylphosphatidylglycerophosphate  (cytosol)

361. isoheptadecanoyl-Phosphatidylglycerophosphate phosphohydrolase, EC 3.1.3.27
   H2O + Diisoheptadecanoylphosphatidylglycerophosphate → H+ + Phosphate + Diisoheptadecanoylphosphatidylglycerol  (cytosol)

362. isoheptadecanoyl-phosphatidic acid phosphatase, EC 3.1.3.4
   H2O + 1,2-diisoheptadecanoyl-sn-glycerol 3-phosphate → H+ + Phosphate + 1,2-Diisoheptadecanoyl-sn-glycerol  (cytosol)

363. isoheptadecanoyl-UDP-glucosyltransferase (monoglucosyl)
   UDP-glucose + 1,2-Diisoheptadecanoyl-sn-glycerol ⇌ UDP + Monoglucosyl-1,2 diisoheptadecanoylglycerol  (cytosol)

364. isoheptadecanoyl-UDP-glucosyltransferase (diglucosyl)
   UDP-glucose + Monoglucosyl-1,2 diisoheptadecanoylglycerol ⇌ UDP + Diglucosyl-1,2 diisoheptadecanoylglycerol  (cytosol)

365. anteisoheptadecanoyl-glycerol-3-phosphate O-acyltransferase, EC 2.3.1.15
   Glycerol-3-phosphate + fa12coa → CoA + 1-anteisoheptadecanoyl-sn-glycerol 3-phosphate  (cytosol)

366. anteisoheptadecanoyl-1-acylglycerol-3-phosphate O-acyltransferase, EC 2.3.1.51
   fa12coa + 1-anteisoheptadecanoyl-sn-glycerol 3-phosphate → H+ + CoA + 1,2-dianteisoheptadecanoyl-sn-glycerol 3-phosphate  (cytosol)

367. anteisoheptadecanoyl-phosphatidate cytidylyltransferase, EC 2.7.7.41
   CTP + 1,2-dianteisoheptadecanoyl-sn-glycerol 3-phosphate ⇌ H+ + PPi + CDP-1,2-dianteisoheptadecanoylglycerol  (cytosol)

368. anteisoheptadecanoyl-CDPdiacylglycerol:sn-glycerol-3-phosphate 3-phosphatidyltransferase, EC 2.7.8.5
   Glycerol-3-phosphate + CDP-1,2-dianteisoheptadecanoylglycerol ⇌ CMP + Dianteisoheptadecanoylphosphatidylglycerophosphate  (cytosol)

369. anteisoheptadecanoyl-Phosphatidylglycerophosphate phosphohydrolase, EC 3.1.3.27
   H2O + Dianteisoheptadecanoylphosphatidylglycerophosphate → H+ + Phosphate + Dianteisoheptadecanoylphosphatidylglycerol  (cytosol)

370. anteisoheptadecanoyl-phosphatidic acid phosphatase, EC 3.1.3.4
   H2O + 1,2-dianteisoheptadecanoyl-sn-glycerol 3-phosphate → H+ + Phosphate + 1,2-Dianteisoheptadecanoyl-sn-glycerol  (cytosol)

371. anteisoheptadecanoyl-UDP-glucosyltransferase (monoglucosyl)
   UDP-glucose + 1,2-Dianteisoheptadecanoyl-sn-glycerol ⇌ UDP + Monoglucosyl-1,2 dianteisoheptadecanoylglycerol  (cytosol)

372. anteisoheptadecanoyl-UDP-glucosyltransferase (diglucosyl)
   UDP-glucose + Monoglucosyl-1,2 dianteisoheptadecanoylglycerol ⇌ UDP + Diglucosyl-1,2 dianteisoheptadecanoylglycerol  (cytosol)

373. nonpolar-amino-acid-transporting ATPase, EC 3.6.3.22
   H2O [cytosol] + ATP [cytosol] + L-Leucine [extracellular space] → H+ [cytosol] + ADP [cytosol] + Phosphate [cytosol] + L-Leucine [cytosol]
   MetaNetX MNXR101054

374. Oxalate transport via proton symport
   2 H+ [extracellular space] + Oxalate [extracellular space] ⇌ 2 H+ [cytosol] + Oxalate [cytosol]

375. Cytidine-5'-monophosphate phosphohydrolase, EC 3.1.3.5
   H2O + CMP → Phosphate + Cytidine  (cytosol)
   KEGG R00511; MetaNetX MNXR102034

376. Transport of cytidine, extracellular
   H+ [extracellular space] + Cytidine [extracellular space] ⇌ H+ [cytosol] + Cytidine [cytosol]
   MetaNetX MNXR97044

377. cytosine transport in via proton symport
   H+ [extracellular space] + Cytosine [extracellular space] ⇌ H+ [cytosol] + Cytosine [cytosol]
   MetaNetX MNXR96929

378. Glycolate:NADP+ oxidoreductase, EC 1.1.1.26
   NADP + Glycolate ⇌ H+ + Glyoxalate + NADPH  (cytosol)
   KEGG R00465; MetaNetX MNXR100332

379. Heme transport via ABC system
   H2O [cytosol] + ATP [cytosol] + Heme [extracellular space] → H+ [cytosol] + ADP [cytosol] + Phosphate [cytosol] + Heme [cytosol]
   Genes: CP001726_1_1222

380. heme-transporting ATPase, EC 3.6.3.41
   H2O [cytosol] + ATP [cytosol] + Heme [cytosol] → H+ [cytosol] + ADP [cytosol] + Phosphate [cytosol] + Heme [extracellular space]
   Genes: CP001726_1_1222

381. zinc transport via ABC system, EC 3.A.1.15.-, 7.2.2.s
   H2O [cytosol] + ATP [cytosol] + Zn2+ [extracellular space] → H+ [cytosol] + ADP [cytosol] + Phosphate [cytosol] + Zn2+ [cytosol]
   Genes: CP001726_1_1097 or CP001726_1_1541 or CP001726_1_1550 or CP001726_1_2300 or CP001726_1_2891 or CP001726_1_569
   MetaNetX MNXR105281

382. Zn2+-exporting ATPase, EC 3.6.3.5, 7.2.2.j
   H2O [cytosol] + ATP [cytosol] + Zn2+ [cytosol] → H+ [cytosol] + ADP [cytosol] + Phosphate [cytosol] + Zn2+ [extracellular space]
   Genes: CP001726_1_1097 or CP001726_1_1541 or CP001726_1_1550 or CP001726_1_2300 or CP001726_1_2891 or CP001726_1_569
   MetaNetX MNXR105277

383. zinc (Zn+2) transport out via proton antiport (periplasm)
   Zn2+ [cytosol] + 2 H+ [extracellular space] ⇌ 2 H+ [cytosol] + Zn2+ [extracellular space]
   MetaNetX MNXR105278

384. ATP phosphohydrolase (polar-amino-acid-importing), EC 3.6.3.21
   H2O [cytosol] + ATP [cytosol] + L-Lysine [extracellular space] → H+ [cytosol] + ADP [cytosol] + Phosphate [cytosol] + L-Lysine [cytosol]
   Genes: CP001726_1_1131 or CP001726_1_244 or CP001726_1_663
   MetaNetX MNXR101265

385. L-lysine transport out via proton antiport reversible
   L-Lysine [cytosol] + H+ [extracellular space] → H+ [cytosol] + L-Lysine [extracellular space]
   Genes: CP001726_1_160 or CP001726_1_2495 or CP001726_1_2965 or CP001726_1_71

386. Lysine transporter
   L-Lysine [extracellular space] + H+ [extracellular space] ⇌ H+ [cytosol] + L-Lysine [cytosol]
   Genes: CP001726_1_160 or CP001726_1_2495 or CP001726_1_2965 or CP001726_1_71
   MetaNetX MNXR101266

387. L-Lysine:NAD+ 6-oxidoreductase (deaminating), EC 1.4.1.18
   H2O + NAD + L-Lysine ⇌ H+ + NH3 + NADH + 2-Aminoadipate 6-semialdehyde  (cytosol)
   KEGG R00446; MetaNetX MNXR106535

388. L-2-Aminoadipate-6-semialdehyde:NAD+ 6-oxidoreductase, EC 1.2.1.31
   H2O + NAD + 2-Aminoadipate 6-semialdehyde ⇌ 2 H+ + NADH + L-2-Aminoadipate  (cytosol)
   KEGG R03102; MetaNetX MNXR95158

389. L-2-Aminoadipate-6-semialdehyde:NADP+ 6-oxidoreductase, EC 1.2.1.31
   H2O + NADP + 2-Aminoadipate 6-semialdehyde ⇌ 2 H+ + NADPH + L-2-Aminoadipate  (cytosol)
   KEGG R03103; MetaNetX MNXR107948

390. ATP phosphohydrolase (polar-amino-acid-importing), EC 3.6.3.21, 3.A.1.3.-
   H2O [cytosol] + ATP [cytosol] + L-Arginine [extracellular space] → H+ [cytosol] + ADP [cytosol] + Phosphate [cytosol] + L-Arginine [cytosol]
   Genes: CP001726_1_1131 or CP001726_1_244 or CP001726_1_663
   MetaNetX MNXR95952

391. Arginine symporter
   L-Arginine [extracellular space] + H+ [extracellular space] ⇌ H+ [cytosol] + L-Arginine [cytosol]
   Genes: CP001726_1_160 or CP001726_1_1942 or CP001726_1_2495 or CP001726_1_2704 or CP001726_1_2965 or CP001726_1_990

392. L-arginine transport out via proton antiport (cytoplasm to periplasm)
   L-Arginine [cytosol] + H+ [extracellular space] → H+ [cytosol] + L-Arginine [extracellular space]
   Genes: CP001726_1_160 or CP001726_1_1942 or CP001726_1_2495 or CP001726_1_2704 or CP001726_1_2965 or CP001726_1_990

393. ATP phosphohydrolase (polar-amino-acid-importing), EC 3.6.3.21, 7.4.2.1
   H2O [cytosol] + ATP [cytosol] + L-Glutamine [extracellular space] → H+ [cytosol] + ADP [cytosol] + Phosphate [cytosol] + L-Glutamine [cytosol]
   Genes: CP001726_1_1131 or CP001726_1_244 or CP001726_1_663
   MetaNetX MNXR100258

394. Na+ Glutamine symporter
   L-Glutamine [extracellular space] + Na+ [extracellular space] ⇌ L-Glutamine [cytosol] + Na+ [cytosol]
   Genes: CP001726_1_1002 or CP001726_1_1016 or CP001726_1_1074 or CP001726_1_110

395. L-glutamine reversible transport via proton symport
   L-Glutamine [extracellular space] + H+ [extracellular space] ⇌ H+ [cytosol] + L-Glutamine [cytosol]
   Genes: CP001726_1_1002 or CP001726_1_1016 or CP001726_1_1074 or CP001726_1_110

396. L-glutamine transport in via proton antiport (vacuolar)
   L-Glutamine [cytosol] + H+ [extracellular space] → H+ [cytosol] + L-Glutamine [extracellular space]
   Genes: CP001726_1_1002 or CP001726_1_1016 or CP001726_1_1074 or CP001726_1_110

397. ornithine transport via ABC system, EC 3.6.3.21
   H2O [cytosol] + ATP [cytosol] + Ornithine [extracellular space] → H+ [cytosol] + ADP [cytosol] + Phosphate [cytosol] + Ornithine [cytosol]
   Genes: CP001726_1_1131 or CP001726_1_244 or CP001726_1_663
   MetaNetX MNXR102222

398. Arginine permease
   Ornithine [extracellular space] + H+ [extracellular space] ⇌ H+ [cytosol] + Ornithine [cytosol]
   Genes: CP001726_1_160 or CP001726_1_1942 or CP001726_1_2495 or CP001726_1_2901 or CP001726_1_2965

399. ornithine mitochondrial transport via proton antiport
   Ornithine [cytosol] + H+ [extracellular space] → H+ [cytosol] + Ornithine [extracellular space]
   Genes: CP001726_1_160 or CP001726_1_1942 or CP001726_1_2495 or CP001726_1_2901 or CP001726_1_2965

400. L-ornithine carboxy-lyase (putrescine-forming), EC 4.1.1.17
   H+ + Ornithine → CO2 + Putrescine  (cytosol)
   KEGG R00670; MetaNetX MNXR102209

401. putrescine transport in via proton antiport, irreversible
   Putrescine [cytosol] + H+ [extracellular space] → H+ [cytosol] + Putrescine [extracellular space]
   Genes: CP001726_1_191 or CP001726_1_671 or CP001726_1_677

402. Transport of putrescine, extracellular
   H+ [extracellular space] + Putrescine [extracellular space] → H+ [cytosol] + Putrescine [cytosol]
   Genes: CP001726_1_191 or CP001726_1_671 or CP001726_1_677
   MetaNetX MNXR103340

403. carboxyspermidine:NADP+ oxidoreductase, EC 1.5.1.-, 1.5.1.43
   H+ + NADPH + Putrescine + L-Aspartate4-semialdehyde ⇌ H2O + NADP + (2S)-2-amino-5-[(3-aminopropyl)amino]pentanoate  (cytosol)

404. carboxyspermidine carboxy-lyase (spermidine-forming), EC 4.1.1.-, 4.1.1.96
   H+ + (2S)-2-amino-5-[(3-aminopropyl)amino]pentanoate → CO2 + Spermidine  (cytosol)

405. spermidine/putrescine ABC transporter permease protein, EC 3.6.3.31
   H2O [cytosol] + ATP [cytosol] + Putrescine [extracellular space] → H+ [cytosol] + ADP [cytosol] + Phosphate [cytosol] + Putrescine [cytosol]
   Genes: CP001726_1_191 or CP001726_1_671 or CP001726_1_677
   MetaNetX MNXR103338

406. L-ornithine ammonia-lyase (cyclizing; L-proline-forming), EC 4.3.1.12
   Ornithine → NH3 + L-Proline  (cytosol)
   KEGG R00671; MetaNetX MNXR102218

407. ATP phosphohydrolase (polar-amino-acid-importing), EC 3.6.3.21
   H2O [cytosol] + ATP [cytosol] + L-Histidine [extracellular space] → H+ [cytosol] + ADP [cytosol] + Phosphate [cytosol] + L-Histidine [cytosol]
   Genes: CP001726_1_2013
   MetaNetX MNXR100644

408. HISt2
   L-Histidine [extracellular space] + H+ [extracellular space] ⇌ H+ [cytosol] + L-Histidine [cytosol]
   Genes: CP001726_1_2495 or CP001726_1_2901 or CP001726_1_2965

409. L-histidine transport in via proton antiport (vacuolar)
   L-Histidine [cytosol] + H+ [extracellular space] → H+ [cytosol] + L-Histidine [extracellular space]
   Genes: CP001726_1_2495 or CP001726_1_2901 or CP001726_1_2965

410. Cobalt-ABC transport
   H2O [cytosol] + ATP [cytosol] + Co2+ [extracellular space] → H+ [cytosol] + ADP [cytosol] + Phosphate [cytosol] + Co2+ [cytosol]
   Genes: CP001726_1_1097 or CP001726_1_1264 or CP001726_1_1361 or CP001726_1_1431 or CP001726_1_1433 or CP001726_1_1434 or CP001726_1_1460 or CP001726_1_1483 or CP001726_1_1541 or CP001726_1_1550 or CP001726_1_2300 or CP001726_1_2311 or CP001726_1_330 or CP001726_1_336 or CP001726_1_342 or CP001726_1_569

411. Cobalt (Co+2) ABC transporter (periplasm)
   H2O [cytosol] + ATP [cytosol] + Co2+ [cytosol] → H+ [cytosol] + ADP [cytosol] + Phosphate [cytosol] + Co2+ [extracellular space]
   Genes: CP001726_1_1097 or CP001726_1_1264 or CP001726_1_1361 or CP001726_1_1431 or CP001726_1_1433 or CP001726_1_1434 or CP001726_1_1460 or CP001726_1_1483 or CP001726_1_1541 or CP001726_1_1550 or CP001726_1_2300 or CP001726_1_2311 or CP001726_1_330 or CP001726_1_336 or CP001726_1_342 or CP001726_1_569

412. cobalt (Co+2) transport out via proton antiport (periplasm)
   Co2+ [cytosol] + 2 H+ [extracellular space] ⇌ 2 H+ [cytosol] + Co2+ [extracellular space]

413. nickel transport via ABC system, EC 3.6.3.24, 7.2.2.i
   H2O [cytosol] + ATP [cytosol] + Ni2+ [extracellular space] → H+ [cytosol] + ADP [cytosol] + Phosphate [cytosol] + Ni2+ [cytosol]
   Genes: CP001726_1_1264 or CP001726_1_1361 or CP001726_1_1396 or CP001726_1_1433 or CP001726_1_1434 or CP001726_1_1460 or CP001726_1_1483 or CP001726_1_1541 or CP001726_1_1550 or CP001726_1_2300 or CP001726_1_2311 or CP001726_1_330 or CP001726_1_336 or CP001726_1_342

414. Nickle (Ni+2) ABC transporter (periplasm)
   H2O [cytosol] + ATP [cytosol] + Ni2+ [cytosol] → H+ [cytosol] + ADP [cytosol] + Phosphate [cytosol] + Ni2+ [extracellular space]
   Genes: CP001726_1_1264 or CP001726_1_1361 or CP001726_1_1396 or CP001726_1_1433 or CP001726_1_1434 or CP001726_1_1460 or CP001726_1_1483 or CP001726_1_1541 or CP001726_1_1550 or CP001726_1_2300 or CP001726_1_2311 or CP001726_1_330 or CP001726_1_336 or CP001726_1_342

415. ATP phosphohydrolase (polar-amino-acid-importing), EC 3.6.3.21
   H2O [cytosol] + ATP [cytosol] + L-Cysteine [extracellular space] → H+ [cytosol] + ADP [cytosol] + Phosphate [cytosol] + L-Cysteine [cytosol]
   Genes: CP001726_1_1131 or CP001726_1_1436 or CP001726_1_1437 or CP001726_1_1717 or CP001726_1_244 or CP001726_1_663
   MetaNetX MNXR97025

416. L-cysteine export via ABC system (cytoplasm to periplasm)
   H2O [cytosol] + ATP [cytosol] + L-Cysteine [cytosol] → H+ [cytosol] + ADP [cytosol] + Phosphate [cytosol] + L-Cysteine [extracellular space]
   Genes: CP001726_1_1131 or CP001726_1_1436 or CP001726_1_1437 or CP001726_1_1717 or CP001726_1_244 or CP001726_1_663
   MetaNetX MNXR97026

417. L-isoleucine transport in via sodium symport
   Na+ [extracellular space] + L-Isoleucine [extracellular space] ⇌ L-Isoleucine [cytosol] + Na+ [cytosol]
   Genes: CP001726_1_1447
   MetaNetX MNXR100823

418. Branched chain amino acid:H+ symporter (Isoleucine)
   H+ [extracellular space] + L-Isoleucine [extracellular space] ⇌ H+ [cytosol] + L-Isoleucine [cytosol]
   Genes: CP001726_1_1447

419. L-isoleucine transport in via proton antiport (vacuolar)
   L-Isoleucine [cytosol] + H+ [extracellular space] → H+ [cytosol] + L-Isoleucine [extracellular space]
   Genes: CP001726_1_1447
   MetaNetX MNXR100825

420. L-arabinose transport via proton symport
   H+ [extracellular space] + L-Arabinose [extracellular space] ⇌ H+ [cytosol] + L-Arabinose [cytosol]
   Genes: CP001726_1_149 or CP001726_1_2298

421. L-arabinose transport via proton antiport (periplasm)
   L-Arabinose [cytosol] + H+ [extracellular space] → H+ [cytosol] + L-Arabinose [extracellular space]
   Genes: CP001726_1_149 or CP001726_1_2298

422. L-asparagine transport in via proton symport
   H+ [extracellular space] + L-Asparagine [extracellular space] ⇌ H+ [cytosol] + L-Asparagine [cytosol]
   Genes: CP001726_1_1002 or CP001726_1_1016 or CP001726_1_1074 or CP001726_1_110
   MetaNetX MNXR96066

423. L-asparagine transport in via proton antiport (vacuolar)
   L-Asparagine [cytosol] + H+ [extracellular space] → H+ [cytosol] + L-Asparagine [extracellular space]
   Genes: CP001726_1_1002 or CP001726_1_1016 or CP001726_1_1074 or CP001726_1_110

424. L-asparagine transport via ABC system (periplasm), EC 3.6.3.21
   H2O [cytosol] + ATP [cytosol] + L-Asparagine [extracellular space] → H+ [cytosol] + ADP [cytosol] + Phosphate [cytosol] + L-Asparagine [cytosol]
   Genes: CP001726_1_1131 or CP001726_1_244 or CP001726_1_663

425. calcium efflux  via ABC system, EC 3.6.3.-, 3.6.3.8, 7.2.2.h
   H2O [cytosol] + ATP [cytosol] + Ca2+ [cytosol] → H+ [cytosol] + ADP [cytosol] + Phosphate [cytosol] + Ca2+ [extracellular space]
   Genes: CP001726_1_1180 or CP001726_1_1396 or CP001726_1_1541
   MetaNetX MNXR96435

426. calcium transport in/out via proton antiporter, EC 2.A.19.-.-
   2 H+ [extracellular space] + Ca2+ [cytosol] ⇌ 2 H+ [cytosol] + Ca2+ [extracellular space]
   Genes: CP001726_1_2769

427. calcium transport via ABC system, EC 3.6.3.-
   H2O [cytosol] + ATP [cytosol] + Ca2+ [extracellular space] → H+ [cytosol] + ADP [cytosol] + Phosphate [cytosol] + Ca2+ [cytosol]
   Genes: CP001726_1_1180 or CP001726_1_1396 or CP001726_1_1541
   MetaNetX MNXR96434

428. calcium / sodium antiporter (1:1)
   3 Na+ [extracellular space] + Ca2+ [cytosol] → 3 Na+ [cytosol] + Ca2+ [extracellular space]
   Genes: CP001726_1_2769

429. Cadmium-translocating P-type ATPase, EC 3.6.3.3, 3.6.3.46, 3.A.3.-.-
   H2O [cytosol] + ATP [cytosol] + Cd2+ [cytosol] → H+ [cytosol] + ADP [cytosol] + Phosphate [cytosol] + Cd2+ [extracellular space]
   Genes: CP001726_1_1097 or CP001726_1_1396 or CP001726_1_1541 or CP001726_1_1550 or CP001726_1_2300 or CP001726_1_569

430. cadmium transport in via ABC system
   H2O [cytosol] + ATP [cytosol] + Cd2+ [extracellular space] → H+ [cytosol] + ADP [cytosol] + Phosphate [cytosol] + Cd2+ [cytosol]
   Genes: CP001726_1_1097 or CP001726_1_1396 or CP001726_1_1541 or CP001726_1_1550 or CP001726_1_2300 or CP001726_1_569

431. Copper-transporting ATPase, EC 3.6.3.-, 3.6.3.4, 3.A.3.-.-
   H2O [cytosol] + ATP [cytosol] + Cu2+ [cytosol] → H+ [cytosol] + ADP [cytosol] + Phosphate [cytosol] + Cu2+ [extracellular space]
   Genes: CP001726_1_1550 or CP001726_1_2300 or CP001726_1_569
   MetaNetX MNXR96950

432. Copper transport via ABC system
   H2O [cytosol] + ATP [cytosol] + Cu2+ [extracellular space] → H+ [cytosol] + ADP [cytosol] + Phosphate [cytosol] + Cu2+ [cytosol]
   Genes: CP001726_1_1550 or CP001726_1_2300 or CP001726_1_569

433. copper transport out via proton antiport
   H+ [extracellular space] + Cu2+ [cytosol] ⇌ H+ [cytosol] + Cu2+ [extracellular space]

434. melibiose transport in via symport
   H+ [extracellular space] + Melibiose [extracellular space] ⇌ H+ [cytosol] + Melibiose [cytosol]
   Genes: CP001726_1_1201
   MetaNetX MNXR101460

435. melibiose transport in via antiport (periplasm)
   H+ [extracellular space] + Melibiose [cytosol] → H+ [cytosol] + Melibiose [extracellular space]
   Genes: CP001726_1_1201